Path2Models BMID000000140754: Aflatoxin biosynthesis
Organism: Leuconostoc citreum (strain KM20)
1 reaction and 4 genes.
The model assigns no subsystems; reactions are grouped by the KEGG pathway of their KEGG reaction, so a group may be only a fragment of its pathway. Arrows are two-way because the pipeline did not curate directions.

1. Acetyl-CoA:carbon-dioxide ligase (ADP-forming), EC 6.4.1.2
   H(+) + malonyl-CoA(5-) + ADP + phosphate <=> acetyl-CoA(4-) + ATP + bicarbonate  (intracellular)
   Genes: LCK_00307 or LCK_00309 or LCK_00310 or LCK_00311